Pentose and glucuronate interconversions in Bacteroidales bacterium UBA4318
Subsystem of 1950565.0 (lanl/friendlyNets), a genome-scale metabolic model of Bacteroidales bacterium UBA4318. It holds 13 reactions and 12 genes.
The model file names no subsystems; reactions are grouped by the subsystem or pathway that their identifiers have in BiGG, VMH, KEGG or MetaCyc, so a group may be only a fragment of its pathway.

- UDP-glucose + H2O + 2 NAD <=> UDPglucuronate + 2 NADH + 3 H+ in the cytosol. UDP-glucose:NAD+ 6-oxidoreductase (EC 1.1.1.22), encoded by MDA3822445.1 or MDA3821764.1.
- D-Ribulose + ATP => ADP + H+ + D-Ribulose5-phosphate in the cytosol. ATP:D-ribulose 5-phosphotransferase (EC 2.7.1.16, 2.7.1.47), encoded by MDA3823622.1.
- 5-Dehydro-4-deoxy-D-glucuronate <=> 2,5-Diketo-3-deoxy-D-gluconate in the cytosol. 5-Dehydro-4-deoxy-D-glucuronate ketol-isomerase (EC 5.3.1.17), encoded by MDA3823512.1.
- 2-keto-3-deoxygluconate + NAD <=> NADH + H+ + 2,5-Diketo-3-deoxy-D-gluconate in the cytosol. 2-Dehydro-3-deoxy-D-gluconate:NAD+ 5-oxidoreductase (EC 1.1.1.125, 1.1.1.127), encoded by MDA3824285.1.
- L-Arabinose <=> L-Ribulose in the cytosol. L-Arabinose aldose-ketose-isomerase (EC 5.3.1.4), encoded by MDA3823620.1.
- ATP + L-Ribulose => ADP + H+ + L-ribulose-5-phosphate in the cytosol. ATP:L-ribulose 5-phosphotransferase (EC 2.7.1.16), encoded by MDA3823622.1.
- L-ribulose-5-phosphate <=> D-Xylulose5-phosphate in the cytosol. L-ribulose-5-phosphate 4-epimerase (EC 5.1.3.4), encoded by MDA3823621.1.
- D-Galacturonate <=> D-Tagaturonate in the cytosol. D-Galacturonate aldose-ketose-isomerase (EC 5.3.1.12), encoded by MDA3822598.1.
- galacturonate <=> D-Tagaturonate in the cytosol. D-Galacturonate aldose-ketose-isomerase (EC 5.3.1.12), encoded by MDA3822598.1.
- L-Lyxulose + ATP => L-Xylulose 1-phosphate + ADP + H+ in the cytosol. ATP:L-xylulose 1-phosphotransferase (EC 2.7.1.5), encoded by MDA3823404.1.
- D-Mannonate + NAD <=> D-Fructuronate + NADH + H+ in the cytosol. D-Mannonate:NAD+ 5-oxidoreductase (EC 1.1.1.57), encoded by MDA3822601.1 or MDA3823148.1.
- Glucuronate <=> D-Fructuronate in the cytosol. D-glucuronate aldose-ketose-isomerase (EC 5.3.1.12), encoded by MDA3822598.1.
- L-Lyxulose <=> L-Lyxose in the cytosol. L-lyxose aldose-ketose-isomerase (EC 5.3.1.-), encoded by MDA3823335.1.